1-Acyl-sn-glycero-3-phosphoglycerol (N-C18:0) metabolism (SMP0677501)

Organism: actinobacillus succinogenes 130Z
Category: Metabolite Pathway / Metabolic
Propagated by homology from SMP0653507

Description
The metabolism of 1-Acyl-sn-glycero-3-phosphoethanolamine compounds represents a tightly coordinated sequence of biosynthetic and degradative processes that connect lipid metabolism with central carbon pathways such as glycolysis. The pathway typically begins with the formation of glycerol 3-phosphate, generated through the NADPH-dependent reduction of dihydroxyacetone phosphate (DHAP) by glycerol-3-phosphate dehydrogenase, linking the lipid pathway to glycolytic intermediates. This glycerol 3-phosphate then serves as a foundational scaffold for phospholipid biosynthesis. In the first acylation step, glycerol-3-phosphate acyltransferase transfers an acyl group from a corresponding acyl-CoA (such as lauroyl-, myristoyl-, or palmitoyl-CoA) to the sn-1 position, producing a lysophosphatidic acid (LysoPA) species. A second acyl chain, typically unsaturated, is added at the sn-2 position by 1-acylglycerol-3-phosphate O-acyltransferase, forming a fully acylated phosphatidic acid (PA). This PA is then activated by CDP-diglyceride synthetase using cytidine triphosphate (CTP) to yield CDP-diacylglycerol (CDP-DG), a key intermediate in the biosynthesis of phospholipids. Through the action of phosphatidylserine synthase, L-serine is incorporated to form phosphatidylserine (PS), which is subsequently decarboxylated by phosphatidylserine decarboxylase to produce phosphatidylethanolamine (PE). This PE can then undergo N-acylation of its ethanolamine headgroup, catalyzed by phospholipase A1, which transfers an additional acyl group (often saturated) from an acyl-CoA to form 1-Acyl-sn-glycero-3-phosphoethanolamine (N-acyl-PE). At this point, the N-acyl-PE molecule may function as a membrane-associated signaling or structural lipid. However, it can also be routed back into central metabolism. Glycerophosphoryl diester phosphodiesterase hydrolyzes the compound to yield 1-acyl-sn-glycerol 3-phosphate, ethanolamine, and a proton. The liberated ethanolamine is further catabolized by ethanolamine ammonia-lyase, which converts it into acetaldehyde and ammonia. Acetaldehyde is then oxidized by acetaldehyde dehydrogenase in the presence of NAD⁺ and Coenzyme A to form acetyl-CoA, a core metabolic intermediate that feeds directly into the TCA cycle or glycolysis via the acetyl-CoA.